Pathway: Biosynthesis of cofactors - Candidatus Protochlamydia naegleriophila
KEGG pathway pnl01240
Organism: Candidatus Protochlamydia naegleriophila (Prokaryotes > Bacteria > Chlamydiota > Protochlamydia)
Projected from a reference pathway through KEGG orthologs, so not all of it need apply to this organism.
Class: Pathway map

## Heme biosynthesis, plants and bacteria, glutamate => heme (module M00121, complete in this genome)
1. L-Glutamate => L-Glutamyl-tRNA(Glu). tRNA(Glu) + L-Glutamate + ATP <=> L-Glutamyl-tRNA(Glu) + Diphosphate + AMP (R05578, EC 6.1.1.17). Catalysed by glutamyl-tRNA synthetase: gltX (PNK_0263).
2. L-Glutamyl-tRNA(Glu) => (S)-4-Amino-5-oxopentanoate. L-Glutamyl-tRNA(Glu) + NADPH + H+ <=> (S)-4-Amino-5-oxopentanoate + tRNA(Glu) + NADP+ (R04109, EC 1.2.1.70). Catalysed by glutamyl-tRNA reductase: hemA (PNK_0395).
3. (S)-4-Amino-5-oxopentanoate => 5-Aminolevulinate. 5-Aminolevulinate <=> (S)-4-Amino-5-oxopentanoate (R02272, EC 5.4.3.8). Catalysed by glutamate-1-semialdehyde 2,1-aminomutase: hemL (PNK_0880).
4. 5-Aminolevulinate => Porphobilinogen. 2 5-Aminolevulinate <=> Porphobilinogen + 2 H2O (R00036, EC 4.2.1.24). Catalysed by porphobilinogen synthase: hemB (PNK_0086).
5. Porphobilinogen => Hydroxymethylbilane. 4 Porphobilinogen + H2O <=> Hydroxymethylbilane + 4 Ammonia (R00084, EC 2.5.1.61). Catalysed by hydroxymethylbilane synthase: hemC (PNK_2046).
6. Hydroxymethylbilane => Uroporphyrinogen III. Hydroxymethylbilane <=> Uroporphyrinogen III + H2O (R03165, EC 4.2.1.75). Catalysed by uroporphyrinogen-III synthase: hemD (PNK_2047).
7. Uroporphyrinogen III => Coproporphyrinogen III. Uroporphyrinogen III <=> Coproporphyrinogen III + 4 CO2 (R03197, EC 4.1.1.37). Catalysed by uroporphyrinogen decarboxylase: hemE (PNK_2059).
8. Coproporphyrinogen III => Protoporphyrinogen IX. Coproporphyrinogen III + Oxygen <=> Protoporphyrinogen IX + 2 CO2 + 2 H2O (R03220, EC 1.3.3.3). Catalysed by coproporphyrinogen III oxidase: hemF (PNK_0044).
9. Protoporphyrinogen IX => Protoporphyrin. Protoporphyrinogen IX + 3 Oxygen <=> Protoporphyrin + 3 Hydrogen peroxide (R03222, EC 1.3.3.4). Catalysed by protoporphyrinogen/coproporphyrinogen III oxidase: hemY (PNK_2058).
10. Protoporphyrin => Heme. Protoporphyrin + Fe2+ <=> Heme + 2 H+ (R00310, EC 4.98.1.1). Catalysed by protoporphyrin/coproporphyrin ferrochelatase: hemH (PNK_1020).

## Pyrimidine ribonucleotide biosynthesis, UMP => UDP/UTP,CDP/CTP (module M00052, complete in this genome)
1. UMP <=> UDP. ATP + UMP <=> ADP + UDP (R00158, EC 2.7.4.22). Catalysed by uridylate kinase: pyrH (PNK_2249).
2. UDP <=> UTP. ATP + UDP <=> ADP + UTP (R00156, EC 2.7.4.6). Catalysed by nucleoside-diphosphate kinase: ndk1 (PNK_0414), ndk3 (PNK_0416).
3. UTP => CTP. ATP + UTP + Ammonia <=> ADP + Orthophosphate + CTP (R00571, EC 6.3.4.2). Catalysed by CTP synthase: pyrG (PNK_0979). Alternatively: ATP + UTP + L-Glutamine + H2O <=> ADP + Orthophosphate + CTP + L-Glutamate (R00573, EC 6.3.4.2). Catalysed by CTP synthase: pyrG.
4. CTP <=> CDP. ATP + CDP <=> ADP + CTP (R00570, EC 2.7.4.6). Catalysed by nucleoside-diphosphate kinase: ndk1, ndk3.

## Biotin biosynthesis, pimeloyl-ACP/CoA => biotin (module M00123, complete in this genome)
1. Pimeloyl-[acyl-carrier protein] => 8-Amino-7-oxononanoate. Pimeloyl-[acyl-carrier protein] + L-Alanine <=> 8-Amino-7-oxononanoate + Acyl-carrier protein + CO2 (R10124, EC 2.3.1.47). Catalysed by 8-amino-7-oxononanoate synthase: bioF (PNK_1785).
2. New starting compound: Pimeloyl-CoA => 8-Amino-7-oxononanoate. Pimeloyl-CoA + L-Alanine <=> 8-Amino-7-oxononanoate + CoA + CO2 (R03210, EC 2.3.1.47). Catalysed by 8-amino-7-oxononanoate synthase: bioF.
3. 8-Amino-7-oxononanoate => 7,8-Diaminononanoate. S-Adenosyl-L-methionine + 8-Amino-7-oxononanoate <=> S-Adenosyl-4-methylthio-2-oxobutanoate + 7,8-Diaminononanoate (R03231, EC 2.6.1.62). Catalysed by adenosylmethionine---8-amino-7-oxononanoate aminotransferase: PNK_1783.
4. 7,8-Diaminononanoate => Dethiobiotin. ATP + 7,8-Diaminononanoate + CO2 <=> ADP + Orthophosphate + Dethiobiotin (R03182, EC 6.3.3.3). Catalysed by dethiobiotin synthetase: bioD (PNK_1784).
5. Dethiobiotin => Biotin. Dethiobiotin + Sulfur donor + 2 S-Adenosyl-L-methionine + 2 e- + 2 H+ <=> Biotin + 2 L-Methionine + 2 5'-Deoxyadenosine (R01078, EC 2.8.1.6). Catalysed by biotin synthase: bioB (PNK_1786).

## Riboflavin biosynthesis, plants and bacteria, GTP => riboflavin/FMN/FAD (module M00125, partly present)
1. GTP => 2,5-Diamino-6-(5-phospho-D-ribosylamino)pyrimidin-4(3H)-one. GTP + 4 H2O <=> Formate + 2,5-Diamino-6-(5-phospho-D-ribosylamino)pyrimidin-4(3H)-one + 2 Orthophosphate (R00425, EC 3.5.4.25). Catalysed by 3,4-dihydroxy 2-butanone 4-phosphate synthase / GTP cyclohydrolase II: ribA (PNK_1224).
2. 2,5-Diamino-6-(5-phospho-D-ribosylamino)pyrimidin-4(3H)-one => 5-Amino-6-(5'-phosphoribosylamino)uracil. 2,5-Diamino-6-(5-phospho-D-ribosylamino)pyrimidin-4(3H)-one + H2O <=> 5-Amino-6-(5'-phosphoribosylamino)uracil + Ammonia (R03459, EC 3.5.4.26). Catalysed by diaminohydroxyphosphoribosylaminopyrimidine deaminase / 5-amino-6-(5-phosphoribosylamino)uracil reductase: ribD (PNK_0848).
3. 5-Amino-6-(5'-phosphoribosylamino)uracil => 5-Amino-6-(5'-phospho-D-ribitylamino)uracil. 5-Amino-6-(5'-phospho-D-ribitylamino)uracil + NADP+ <=> 5-Amino-6-(5'-phosphoribosylamino)uracil + NADPH + H+ (R03458, EC 1.1.1.193). Catalysed by diaminohydroxyphosphoribosylaminopyrimidine deaminase / 5-amino-6-(5-phosphoribosylamino)uracil reductase: ribD.
4. 5-Amino-6-(5'-phospho-D-ribitylamino)uracil => 5-Amino-6-(1-D-ribitylamino)uracil. Reaction R07280. No gene is listed for this step.
5. New starting compound: D-Ribulose 5-phosphate => L-3,4-Dihydroxybutan-2-one 4-phosphate. D-Ribulose 5-phosphate <=> L-3,4-Dihydroxybutan-2-one 4-phosphate + Formate (R07281, EC 4.1.99.12). Catalysed by 3,4-dihydroxy 2-butanone 4-phosphate synthase / GTP cyclohydrolase II: ribA.
6. 5-Amino-6-(1-D-ribitylamino)uracil + L-3,4-Dihydroxybutan-2-one 4-phosphate => 6,7-Dimethyl-8-(D-ribityl)lumazine. 5-Amino-6-(1-D-ribitylamino)uracil + L-3,4-Dihydroxybutan-2-one 4-phosphate <=> 6,7-Dimethyl-8-(D-ribityl)lumazine + 2 H2O + Orthophosphate (R04457, EC 2.5.1.78). Catalysed by 6,7-dimethyl-8-ribityllumazine synthase: ribH (PNK_1225).
7. 6,7-Dimethyl-8-(D-ribityl)lumazine => Riboflavin. 2 6,7-Dimethyl-8-(D-ribityl)lumazine <=> Riboflavin + 5-Amino-6-(1-D-ribitylamino)uracil (R00066, EC 2.5.1.9). Catalysed by riboflavin synthase: ribC (PNK_1223).
8. Riboflavin => FMN. ATP + Riboflavin <=> ADP + FMN (R00549, EC 2.7.1.26). Catalysed by riboflavin kinase / FMN adenylyltransferase: ribF (PNK_1366).
9. FMN => FAD. ATP + FMN <=> Diphosphate + FAD (R00161, EC 2.7.7.2). Catalysed by riboflavin kinase / FMN adenylyltransferase: ribF.

## Menaquinone biosynthesis, chorismate (+ polyprenyl-PP) => menaquinol (module M00116, partly present)
1. Chorismate <=> Isochorismate (R01717, EC 5.4.4.2). Catalysed by menaquinone-specific isochorismate synthase: menF (PNK_0811).
2. Isochorismate => 2-Succinyl-5-enolpyruvyl-6-hydroxy-3-cyclohexene-1-carboxylate. Isochorismate + 2-Oxoglutarate <=> 2-Succinyl-5-enolpyruvyl-6-hydroxy-3-cyclohexene-1-carboxylate + CO2 (R08165, EC 2.2.1.9). Catalysed by 2-succinyl-5-enolpyruvyl-6-hydroxy-3-cyclohexene-1-carboxylate synthase: menD (PNK_0812).
3. 2-Succinyl-5-enolpyruvyl-6-hydroxy-3-cyclohexene-1-carboxylate => (1R,6R)-6-Hydroxy-2-succinylcyclohexa-2,4-diene-1-carboxylate. 2-Succinyl-5-enolpyruvyl-6-hydroxy-3-cyclohexene-1-carboxylate <=> (1R,6R)-6-Hydroxy-2-succinylcyclohexa-2,4-diene-1-carboxylate + Pyruvate (R08166, EC 4.2.99.20). Catalysed by 2-succinyl-6-hydroxy-2,4-cyclohexadiene-1-carboxylate synthase: menH (PNK_0813).
4. (1R,6R)-6-Hydroxy-2-succinylcyclohexa-2,4-diene-1-carboxylate => 2-Succinylbenzoate. 2-Succinylbenzoate + H2O <=> (1R,6R)-6-Hydroxy-2-succinylcyclohexa-2,4-diene-1-carboxylate (R04031, EC 4.2.1.113). Catalysed by o-succinylbenzoate synthase: menC (PNK_1647).
5. 2-Succinylbenzoate => 2-Succinylbenzoyl-CoA. ATP + 2-Succinylbenzoate + CoA <=> AMP + Diphosphate + 2-Succinylbenzoyl-CoA (R04030, EC 6.2.1.26). Catalysed by o-succinylbenzoate---CoA ligase: menE (PNK_0818).
6. 2-Succinylbenzoyl-CoA => 1,4-Dihydroxy-2-naphthoyl-CoA. 2-Succinylbenzoyl-CoA <=> 1,4-Dihydroxy-2-naphthoyl-CoA + H2O (R07263, EC 4.1.3.36). Catalysed by naphthoate synthase: menB (PNK_0816).
7. 1,4-Dihydroxy-2-naphthoyl-CoA => 1,4-Dihydroxy-2-naphthoate. Reaction R07262. No gene is listed for this step.
8. 1,4-Dihydroxy-2-naphthoate + all-trans-Polyprenyl diphosphate => Demethylmenaquinol. all-trans-Polyprenyl diphosphate + 1,4-Dihydroxy-2-naphthoate <=> Demethylmenaquinol + Diphosphate + CO2 (R10757, EC 2.5.1.74). Catalysed by 1,4-dihydroxy-2-naphthoate polyprenyltransferase: menA (PNK_0817).
9. Demethylmenaquinol => Menaquinol. Demethylmenaquinol + S-Adenosyl-L-methionine <=> Menaquinol + S-Adenosyl-L-homocysteine (R09736, EC 2.1.1.163). Catalysed by demethylmenaquinone methyltransferase / 2-methoxy-6-polyprenyl-1,4-benzoquinol methylase: menG (PNK_0821).

## Pimeloyl-ACP biosynthesis, BioC-BioH pathway, malonyl-ACP => pimeloyl-ACP (module M00572, partly present)
1. Malonyl-[acyl-carrier protein] => Malonyl-[acp] methyl ester. Reaction R09543. No gene is listed for this step.
2. Malonyl-[acp] methyl ester => 3-Ketoglutaryl-[acp] methyl ester. Malonyl-[acp] methyl ester + Malonyl-[acyl-carrier protein] <=> 3-Ketoglutaryl-[acp] methyl ester + CO2 + Acyl-carrier protein (R10115, EC 2.3.1.179). Catalysed by 3-oxoacyl-[acyl-carrier-protein] synthase II: fabF (PNK_0641).
3. 3-Ketoglutaryl-[acp] methyl ester => 3-Hydroxyglutaryl-[acp] methyl ester. 3-Ketoglutaryl-[acp] methyl ester + NADPH + H+ <=> 3-Hydroxyglutaryl-[acp] methyl ester + NADP+ (R10116, EC 1.1.1.100). Catalysed by 3-oxoacyl-[acyl-carrier protein] reductase: PNK_0711, fabg1 (PNK_0910), PNK_1870, fabg3 (PNK_2381).
4. 3-Hydroxyglutaryl-[acp] methyl ester => Enoylglutaryl-[acp] methyl ester. 3-Hydroxyglutaryl-[acp] methyl ester <=> Enoylglutaryl-[acp] methyl ester + H2O (R10117, EC 4.2.1.59). Catalysed by 3-hydroxyacyl-[acyl-carrier-protein] dehydratase: fabZ (PNK_1970).
5. Enoylglutaryl-[acp] methyl ester => Glutaryl-[acp] methyl ester. Enoylglutaryl-[acp] methyl ester + NADPH + H+ <=> Glutaryl-[acp] methyl ester + NADP+ (R10118, EC 1.3.1.10). Catalysed by enoyl-[acyl-carrier protein] reductase I: fabI (PNK_0716).
6. Glutaryl-[acp] methyl ester => 3-Ketopimeloyl-[acp] methyl ester. Glutaryl-[acp] methyl ester + Malonyl-[acyl-carrier protein] <=> 3-Ketopimeloyl-[acp] methyl ester + CO2 + Acyl-carrier protein (R10119, EC 2.3.1.179). Catalysed by 3-oxoacyl-[acyl-carrier-protein] synthase II: fabF.
7. 3-Ketopimeloyl-[acp] methyl ester => 3-Hydroxypimeloyl-[acp] methyl ester. 3-Ketopimeloyl-[acp] methyl ester + NADPH + H+ <=> 3-Hydroxypimeloyl-[acp] methyl ester + NADP+ (R10120, EC 1.1.1.100). Catalysed by 3-oxoacyl-[acyl-carrier protein] reductase: PNK_0711, fabg1, PNK_1870, fabg3.
8. 3-Hydroxypimeloyl-[acp] methyl ester => Enoylpimeloyl-[acp] methyl ester. 3-Hydroxypimeloyl-[acp] methyl ester <=> Enoylpimeloyl-[acp] methyl ester + H2O (R10121, EC 4.2.1.59). Catalysed by 3-hydroxyacyl-[acyl-carrier-protein] dehydratase: fabZ.
9. Enoylpimeloyl-[acp] methyl ester => Pimeloyl-[acyl-carrier protein] methyl ester. Enoylpimeloyl-[acp] methyl ester + NADPH + H+ <=> Pimeloyl-[acyl-carrier protein] methyl ester + NADP+ (R10122, EC 1.3.1.10). Catalysed by enoyl-[acyl-carrier protein] reductase I: fabI.
10. Pimeloyl-[acyl-carrier protein] methyl ester => Pimeloyl-[acyl-carrier protein]. Reaction R09725. No gene is listed for this step.

## Heme biosynthesis, bacteria, glutamyl-tRNA => coproporphyrin III => heme (module M00926, partly present)
1. L-Glutamyl-tRNA(Glu) => (S)-4-Amino-5-oxopentanoate. Reaction R04109 (hemA), as in step 2 of module M00121.
2. (S)-4-Amino-5-oxopentanoate => 5-Aminolevulinate. Reaction R02272 (hemL), as in step 3 of module M00121.
3. 5-Aminolevulinate => Porphobilinogen. Reaction R00036 (hemB), as in step 4 of module M00121.
4. Porphobilinogen => Hydroxymethylbilane. Reaction R00084 (hemC), as in step 5 of module M00121.
5. Hydroxymethylbilane => Uroporphyrinogen III. Reaction R03165 (hemD), as in step 6 of module M00121.
6. Uroporphyrinogen III => Coproporphyrinogen III. Reaction R03197 (hemE), as in step 7 of module M00121.
7. Coproporphyrinogen III => Coproporphyrin III. Coproporphyrinogen III + 3 Oxygen <=> Coproporphyrin III + 3 Hydrogen peroxide (R04178, EC 1.3.3.15). Catalysed by protoporphyrinogen/coproporphyrinogen III oxidase: hemY.
8. Coproporphyrin III => Fe-coproporphyrin III. Fe-coproporphyrin III + 2 H+ <=> Coproporphyrin III + Fe2+ (R11329, EC 4.99.1.9). Catalysed by protoporphyrin/coproporphyrin ferrochelatase: hemH.
9. Fe-coproporphyrin III => Heme. Reaction R11522. No gene is listed for this step.

## C1-unit interconversion, prokaryotes (module M00140, partly present)
1. Tetrahydrofolate => 5,10-Methylenetetrahydrofolate. 5,10-Methylenetetrahydrofolate + Glycine + H2O <=> Tetrahydrofolate + L-Serine (R00945, EC 2.1.2.1). Catalysed by glycine hydroxymethyltransferase: glyA (PNK_1921).
2. 5,10-Methylenetetrahydrofolate <=> 5,10-Methenyltetrahydrofolate. 5,10-Methylenetetrahydrofolate + NADP+ <=> 5,10-Methenyltetrahydrofolate + NADPH (R01220, EC 1.5.1.5). Catalysed by methylenetetrahydrofolate dehydrogenase (NADP+) / methenyltetrahydrofolate cyclohydrolase: folD (PNK_0934).
3. 5,10-Methenyltetrahydrofolate <=> 10-Formyltetrahydrofolate. 5,10-Methenyltetrahydrofolate + H2O <=> 10-Formyltetrahydrofolate + H+ (R01655, EC 3.5.4.9). Catalysed by methylenetetrahydrofolate dehydrogenase (NADP+) / methenyltetrahydrofolate cyclohydrolase: folD.
4. 10-Formyltetrahydrofolate => Tetrahydrofolate. Reaction R00943. No gene is listed for this step.

## NAD biosynthesis, aspartate => quinolinate => NAD (module M00115, partly present)
1. L-Aspartate => Iminoaspartate. L-Aspartate + Oxygen <=> Iminoaspartate + Hydrogen peroxide (R00481, EC 1.4.3.16). Catalysed by L-aspartate oxidase: nadB (PNK_1596).
2. Iminoaspartate => Quinolinate. Reaction R04292. No gene is listed for this step.
3. Quinolinate => Nicotinate D-ribonucleotide. Reaction R03348. No gene is listed for this step.
4. Nicotinate D-ribonucleotide => Deamino-NAD+. ATP + Nicotinate D-ribonucleotide <=> Diphosphate + Deamino-NAD+ (R03005, EC 2.7.7.18). Catalysed by nicotinate-nucleotide adenylyltransferase: PNK_0638.
5. Deamino-NAD+ => NAD+. ATP + Deamino-NAD+ + L-Glutamine + H2O <=> AMP + Diphosphate + NAD+ + L-Glutamate (R00257, EC 6.3.5.1). Catalysed by NAD+ synthase (glutamine-hydrolysing): nadE (PNK_2084).

## Adenine ribonucleotide biosynthesis, IMP => ADP,ATP (module M00049, partly present)
1. IMP => N6-(1,2-Dicarboxyethyl)-AMP. Reaction R01135. No gene is listed for this step.
2. N6-(1,2-Dicarboxyethyl)-AMP => AMP. Reaction R01083. No gene is listed for this step.
3. AMP => ADP. ATP + AMP <=> 2 ADP (R00127, EC 2.7.4.3). Catalysed by adenylate kinase: adk1 (PNK_0850), adk3 (PNK_1550).
4. ADP => ATP. ATP + NDP <=> ADP + Nucleoside triphosphate (R00331, EC 2.7.4.6). Catalysed by nucleoside-diphosphate kinase: ndk1, ndk3.

## Lipoic acid biosynthesis, plants and bacteria, octanoyl-ACP => dihydrolipoyl-E2/H (module M00881, partly present)
1. Octanoyl-[acp] => [Lipoyl-carrier protein E2]-N6-octanoyl-L-lysine. Reaction R12427. No gene is listed for this step.
2. [Lipoyl-carrier protein E2]-N6-octanoyl-L-lysine => Enzyme N6-(dihydrolipoyl)lysine. [Lipoyl-carrier protein E2]-N6-octanoyl-L-lysine + [Fe-S] cluster scaffold protein carrying a [4Fe-4S]2+ cluster + 2 S-Adenosyl-L-methionine + 2 Reduced [2Fe-2S] ferredoxin + 8 H+ <=> Enzyme N6-(dihydrolipoyl)lysine + [Fe-S] cluster scaffold protein + 2 Hydrogen sulfide + 4 Fe2+ + 2 L-Methionine + 2 5'-Deoxyadenosine + 2 Oxidized [2Fe-2S] ferredoxin (R12423, EC 2.8.1.8). Catalysed by lipoyl synthase: lipA (PNK_0144).
3. From the substrate of step 1: Octanoyl-[acp] => [Glycine cleavage system H]-N6-octanoyl-L-lysine. Reaction R12428. No gene is listed for this step.
4. [Glycine cleavage system H]-N6-octanoyl-L-lysine => Dihydrolipoylprotein. [Glycine cleavage system H]-N6-octanoyl-L-lysine + [Fe-S] cluster scaffold protein carrying a [4Fe-4S]2+ cluster + 2 S-Adenosyl-L-methionine + 2 Reduced [2Fe-2S] ferredoxin + 8 H+ <=> Dihydrolipoylprotein + [Fe-S] cluster scaffold protein + 2 Hydrogen sulfide + 4 Fe2+ + 2 L-Methionine + 2 5'-Deoxyadenosine + 2 Oxidized [2Fe-2S] ferredoxin (R12424, EC 2.8.1.8). Catalysed by lipoyl synthase: lipA.

## Further reactions
* Thiamin monophosphate => Thiamin diphosphate. ATP + Thiamin monophosphate <=> ADP + Thiamin diphosphate (R00617, EC 2.7.4.16). Catalysed by thiamine-monophosphate kinase: thiL (PNK_1501).
* 2-Methoxy-6-all-trans-polyprenyl-1,4-benzoquinol => 5-Methoxy-2-methyl-3-(all-trans-polyprenyl)benzene-1,4-diol. S-Adenosyl-L-methionine + 2-Methoxy-6-all-trans-polyprenyl-1,4-benzoquinol <=> S-Adenosyl-L-homocysteine + 5-Methoxy-2-methyl-3-(all-trans-polyprenyl)benzene-1,4-diol (R09737, EC 2.1.1.201). Catalysed by demethylmenaquinone methyltransferase / 2-methoxy-6-polyprenyl-1,4-benzoquinol methylase: menG.
* Cob(II)yrinate a,c diamide => Adenosyl cobyrinate a,c diamide. 2 ATP + 2 Cob(II)yrinate a,c diamide + [Reduced NADPH---hemoprotein reductase] <=> 2 Triphosphate + 2 Adenosyl cobyrinate a,c diamide + [Oxidized NADPH---hemoprotein reductase] (R12184, EC 2.5.1.17). Catalysed by cob(I)alamin adenosyltransferase: PNK_1378.
* 6-(Hydroxymethyl)-7,8-dihydropterin => Dihydropteroate. 6-(Hydroxymethyl)-7,8-dihydropterin + 4-Aminobenzoate <=> Dihydropteroate + H2O (R03066, EC 2.5.1.15). Catalysed by dihydropteroate synthase: PNK_1614.
* 6-Hydroxymethyl-7,8-dihydropterin diphosphate => Dihydropteroate. 6-Hydroxymethyl-7,8-dihydropterin diphosphate + 4-Aminobenzoate <=> Diphosphate + Dihydropteroate (R03067, EC 2.5.1.15). Catalysed by dihydropteroate synthase: PNK_1614.
* Dihydropteroate => Dihydrofolate. ATP + Dihydropteroate + L-Glutamate <=> ADP + Orthophosphate + Dihydrofolate (R02237, EC 6.3.2.12, 6.3.2.17). Catalysed by dihydrofolate synthase / folylpolyglutamate synthase: folC (PNK_1603).
* UDP-glucose => UDP-glucuronate. UDP-glucose + H2O + 2 NAD+ <=> UDP-glucuronate + 2 NADH + 2 H+ (R00286, EC 1.1.1.22). Catalysed by UDPglucose 6-dehydrogenase: ugd (PNK_0940).
* Pyridoxine phosphate => Pyridoxal phosphate. Pyridoxine phosphate + Oxygen <=> Hydrogen peroxide + Pyridoxal phosphate (R00278, EC 1.4.3.5). Catalysed by pyridoxamine 5'-phosphate oxidase: pdxH (PNK_0254), PNK_0490.
* Pantetheine 4'-phosphate => Dephospho-CoA. ATP + Pantetheine 4'-phosphate <=> Diphosphate + Dephospho-CoA (R03035, EC 2.7.7.3). Catalysed by pantetheine-phosphate adenylyltransferase: coaD (PNK_2302).
* L-Glutamine => Carbamoyl phosphate. 2 ATP + L-Glutamine + HCO3- + H2O <=> 2 ADP + Orthophosphate + L-Glutamate + Carbamoyl phosphate (R00575, EC 6.3.5.5). Catalysed by carbamoyl-phosphate synthase large subunit: PNK_1014.
* N-Carbamoyl-L-aspartate => (S)-Dihydroorotate. (S)-Dihydroorotate + H2O <=> N-Carbamoyl-L-aspartate (R01993, EC 3.5.2.3). Catalysed by dihydroorotase: pyrC (PNK_2062).
* (2R)-O-Phospho-3-sulfolactate => (2R)-3-Sulfolactate. (2R)-O-Phospho-3-sulfolactate + H2O <=> (2R)-3-Sulfolactate + Orthophosphate (R05789, EC 3.1.3.71). Catalysed by 2-phosphosulfolactate phosphatase: comB (PNK_1113).
* Dephospho-CoA => CoA. ATP + Dephospho-CoA <=> ADP + CoA (R00130, EC 2.7.1.24). Catalysed by dephospho-CoA kinase: coaE (PNK_0225).
* 8-Amino-7-(carboxyamino)nonanoate => Dethiobiotin. 8-Amino-7-(carboxyamino)nonanoate + ATP <=> Dethiobiotin + ADP + Orthophosphate (R12934, EC 6.3.3.3). Catalysed by dethiobiotin synthetase: bioD.
* D-Ribose 5-phosphate + D-Glyceraldehyde 3-phosphate + L-Glutamine => Pyridoxal phosphate. D-Ribose 5-phosphate + D-Glyceraldehyde 3-phosphate + L-Glutamine <=> Pyridoxal phosphate + L-Glutamate + 3 H2O + Orthophosphate (R10089, EC 4.3.3.6). Catalysed by pyridoxal 5'-phosphate synthase pdxS subunit: pdxS (PNK_0250); pyridoxal 5'-phosphate synthase pdxT subunit: pdxT (PNK_0251).
* Chorismate => 4-Amino-4-deoxychorismate. Chorismate + L-Glutamine <=> 4-Amino-4-deoxychorismate + L-Glutamate (R01716, EC 2.6.1.85). Catalysed by para-aminobenzoate synthetase component II: pabA (PNK_0415); para-aminobenzoate synthetase component I: pabB (PNK_0528).
* 4-Amino-4-deoxychorismate => 4-Aminobenzoate. 4-Amino-4-deoxychorismate <=> 4-Aminobenzoate + Pyruvate (R05553, EC 4.1.3.38). Catalysed by 4-amino-4-deoxychorismate lyase: pabC (PNK_0530).
* Heme => Heme O. Heme + H2O + trans,trans-Farnesyl diphosphate <=> Heme O + Diphosphate (R07411, EC 2.5.1.141). Catalysed by heme o synthase: cyoE (PNK_0668).
* GTP => 7,8-Dihydroneopterin 3'-triphosphate. GTP + H2O <=> 7,8-Dihydroneopterin 3'-triphosphate + Formate (R00424, EC 3.5.4.16). Catalysed by GTP cyclohydrolase IA: folE (PNK_1917).
* NAD+ => NADP+. ATP + NAD+ <=> ADP + NADP+ (R00104, EC 2.7.1.23). Catalysed by NAD+ kinase: ppnK (PNK_0952).
* Tetrahydrofolate <=> THF-L-glutamate. ATP + Tetrahydrofolate + L-Glutamate <=> ADP + Orthophosphate + THF-L-glutamate (R00942, EC 6.3.2.17). Catalysed by dihydrofolate synthase / folylpolyglutamate synthase: folC.
* UDP-glucuronate <=> UDP-D-galacturonate (R01385, EC 5.1.3.6). Catalysed by UDP-glucuronate 4-epimerase: wcaG (PNK_0067).
* Enzyme N6-(dihydrolipoyl)lysine <=> Enzyme N6-(lipoyl)lysine. Enzyme N6-(dihydrolipoyl)lysine + NAD+ <=> Enzyme N6-(lipoyl)lysine + NADH + H+ (R07618, EC 1.8.1.4). Catalysed by dihydrolipoyl dehydrogenase: lpdA1 (PNK_0143), lpdA2 (PNK_0792).
* L-Methionine => S-Adenosyl-L-methionine. Orthophosphate + Diphosphate + S-Adenosyl-L-methionine <=> ATP + L-Methionine + H2O (R00177, EC 2.5.1.6). Catalysed by S-adenosylmethionine synthetase: metK (PNK_2219).
* Nicotinamide => Nicotinate. Nicotinamide + H2O <=> Nicotinate + Ammonia (R01268, EC 3.5.1.19). Catalysed by nicotinamidase/pyrazinamidase: pncA (PNK_1847).
* Nicotinate => Nicotinate D-ribonucleotide. Nicotinate D-ribonucleotide + Diphosphate + ADP + Orthophosphate <=> Nicotinate + 5-Phospho-alpha-D-ribose 1-diphosphate + ATP + H2O + H+ (R01724, EC 6.3.4.21). Catalysed by nicotinate phosphoribosyltransferase: pncB (PNK_1848).
* Cob(I)alamin => Cobamide coenzyme. ATP + Cob(I)alamin <=> Triphosphate + Cobamide coenzyme (R01492, EC 2.5.1.17). Catalysed by cob(I)alamin adenosyltransferase: PNK_1378.
* L-Cysteine => [Enzyme]-S-sulfanylcysteine. [Enzyme]-cysteine + L-Cysteine <=> [Enzyme]-S-sulfanylcysteine + L-Alanine (R07460, EC 2.8.1.7). Catalysed by cysteine desulfurase: nifs1 (PNK_0158), nifs3 (PNK_1469).
* Octanoic acid => [Lipoyl-carrier protein E2]-N6-octanoyl-L-lysine. ATP + Octanoic acid + Lipoyl-carrier protein E2 <=> [Lipoyl-carrier protein E2]-N6-octanoyl-L-lysine + AMP + Diphosphate (R12429, EC 6.3.1.20). Catalysed by lipoate---protein ligase: lplA (PNK_2042), PNK_2198.
* THF-polyglutamate <=> THF-polyglutamate. ATP + THF-polyglutamate(n) + L-Glutamate <=> ADP + Orthophosphate + THF-polyglutamate(n+1) (R04241, EC 6.3.2.17). Catalysed by dihydrofolate synthase / folylpolyglutamate synthase: folC.

## Other genes on the map
* folK (PNK_0409): putative 2-amino-4-hydroxy-6-hydroxymethyldihydropteridine pyrophosphokinase [K00950; EC 2.7.6.3]

## Modules complete in this genome
* Pyrimidine ribonucleotide biosynthesis, UMP => UDP/UTP,CDP/CTP (M00052)
* Heme biosynthesis, plants and bacteria, glutamate => heme (M00121)
* Biotin biosynthesis, pimeloyl-ACP/CoA => biotin (M00123)
* Pyridoxal phosphate biosynthesis, R5P + glyceraldehyde-3P + glutamine => pyridoxal-P (M00916)
